A KEGG organism pathway
Organism: Pseudonocardia sp. DSM 110487 (Prokaryotes > Bacteria > Actinomycetota > Pseudonocardia)
Projected from a reference pathway through KEGG orthologs, so not all of it need apply to this organism.
Only part of this genome's gene assignments is listed here.

Reactions:
  L-Selenocysteine => L-Alanine + Hydrogen selenide. L-Selenocysteine + Reduced acceptor <=> Hydrogen selenide + L-Alanine + Acceptor (R03599, EC 4.4.1.16). Catalysed by cysteine desulfurase / selenocysteine lyase: K1T35_23085.
  Hydrogen selenide => Selenophosphoric acid. ATP + Hydrogen selenide + H2O <=> AMP + Selenophosphoric acid + Orthophosphate (R03595, EC 2.7.9.3). Catalysed by selenide, water dikinase: selD (K1T35_30495).
  L-Seryl-tRNA(Sec) + Selenophosphoric acid => L-Selenocysteinyl-tRNA(Sec). L-Seryl-tRNA(Sec) + Selenophosphoric acid <=> L-Selenocysteinyl-tRNA(Sec) + Orthophosphate (R08219, EC 2.9.1.1). Catalysed by L-seryl-tRNA(Ser) seleniumtransferase: selA (K1T35_30490).
  Selenate => Adenylyl selenate. ATP + Selenate <=> Diphosphate + Adenylyl selenate (R04929, EC 2.7.7.4). Catalysed by sulfate adenylyltransferase subunit 1: K1T35_12500; sulfate adenylyltransferase subunit 2: K1T35_12505.
  Se-Methyl-L-selenocysteine => Methaneselenol. Se-Methyl-L-selenocysteine + H2O <=> Pyruvate + Ammonia + Methaneselenol (R09366, EC 4.4.1.1). Catalysed by cystathionine gamma-lyase: K1T35_39920.
  L-Selenocysteine => L-Selenocystathionine. O-Phosphorylhomoserine + L-Selenocysteine <=> L-Selenocystathionine + Orthophosphate (R04944, EC 2.5.1.48). Catalysed by cystathionine gamma-synthase: K1T35_04900.
  L-Selenocystathionine => Selenohomocysteine. L-Selenocystathionine + H2O <=> Selenohomocysteine + Ammonia + Pyruvate (R04941, EC 4.4.1.13). Catalysed by cysteine-S-conjugate beta-lyase: K1T35_02935.
  Selenohomocysteine => L-Selenomethionine. Selenohomocysteine + 5-Methyltetrahydropteroyltri-L-glutamate <=> L-Selenomethionine + Tetrahydropteroyltri-L-glutamate (R09365, EC 2.1.1.13, 2.1.1.14). Catalysed by 5-methyltetrahydrofolate--homocysteine methyltransferase: metH (K1T35_24340), K1T35_26950, metH (K1T35_27700); 5-methyltetrahydropteroyltriglutamate--homocysteine methyltransferase: K1T35_06020, K1T35_27755.
  L-Selenomethionine => Methaneselenol. L-Selenomethionine + H2O <=> Methaneselenol + Ammonia + 2-Oxobutanoate (R04770, EC 4.4.1.1). Catalysed by cystathionine gamma-lyase: K1T35_39920.
  L-Selenomethionine => Selenomethionyl-tRNA(Met). ATP + L-Selenomethionine + tRNA(Met) <=> AMP + Diphosphate + Selenomethionyl-tRNA(Met) (R04773, EC 6.1.1.10). Catalysed by methionyl-tRNA synthetase: metG (K1T35_04435).
  L-Selenocysteine => L-Selenocystathionine. O-Succinyl-L-homoserine + L-Selenocysteine <=> L-Selenocystathionine + Succinate (R04946, EC 2.5.1.48). Catalysed by cystathionine gamma-synthase: K1T35_04900.
  Selenite => Hydrogen selenide. Hydrogen selenide + 3 NADP+ + 3 H2O <=> Selenite + 3 NADPH + 5 H+ (R03596, EC 1.8.1.9). Catalysed by thioredoxin reductase (NADPH): K1T35_13085, trxB (K1T35_47310).
  Methylselenic acid => Methaneselenol. 2 NADPH + 2 H+ + Methylselenic acid <=> 2 NADP+ + 2 H2O + Methaneselenol (R09372, EC 1.8.1.9). Catalysed by thioredoxin reductase (NADPH): K1T35_13085, trxB.

This pathway is Selenocompound metabolism - Pseudonocardia sp. DSM 110487.
KEGG pathway psds00450
Class: Metabolism > Metabolism of other amino acids
